Path2Models BMID000000142538: Tropane, piperidine and pyridine alkaloid biosynthesis
Organism: Oligotropha carboxidovorans (strain OM4)
3 reactions and 3 genes.
The model assigns no subsystems; reactions are grouped by the KEGG pathway of their KEGG reaction, so a group may be only a fragment of its pathway. Arrows are two-way because the pipeline did not curate directions.

1. L-Phenylalanine:2-oxoglutarate aminotransferase (MNXR32168_i), EC 2.6.1.1, 2.6.1.24, 2.6.1.42, 2.6.1.5, 2.6.1.57, 2.6.1.58, 2.6.1.60, 2.6.1.7, 2.6.1.9
   2-oxoglutarate + L-phenylalanine <-> keto-phenylpyruvate + L-glutamate  (intracellular)
   Genes: OCA4_c31270 or OCA4_c09350

2. L-phenylalanine:pyruvate aminotransferase (MNXR8072_i), EC 2.6.1.58
   pyruvate + L-phenylalanine <-> keto-phenylpyruvate + L-alanine zwitterion  (intracellular)
   Genes: OCA4_c09350 or OCA4_c31270

3. putrescine:putrescine 4-aminobutyltransferase (ammonia-forming) (MNXR3050_i), EC 2.5.1.44
   NH4(+) + sym-homospermidinium(3+) <-> 2 putrescine  (intracellular)
   Genes: OCA4_c29900

Genes: OCA4_c31270, OCA4_c09350, OCA4_c29900